Vitamin B2 metabolism in Staphylococcus epidermidis NIH08001
Subsystem of AGORA2 Staphylococcus epidermidis NIH08001, a genome-scale metabolic model of Staphylococcus epidermidis NIH08001, version 2.01. It holds 11 reactions and 13 genes.

1. 3,4-Dihydroxy-2-butanone-4-phosphate synthase, EC 4.1.99.12
   D-ribulose 5-phosphate(2-) => 3,4-dihydroxy-2-butanone 4-phosphate + Formate + H+  (cytosol)
   Genes: 1155135.3.63_6.peg
   MetaNetX MNXR26412

2. riboflavin synthase, EC 2.5.1.9
   4-(1-D-Ribitylamino)-5-aminouracil + 3,4-dihydroxy-2-butanone 4-phosphate => 6,7-Dimethyl-8-(1-D-ribityl)lumazine + 2 H2O + phosphate  (cytosol)
   Genes: 1155135.3.64_8.peg
   MetaNetX MNXR82301

3. riboflavin synthase, EC 2.5.1.9
   2 6,7-Dimethyl-8-(1-D-ribityl)lumazine => 4-(1-D-Ribitylamino)-5-aminouracil + Riboflavin  (cytosol)
   Genes: 1155135.3.62_10.peg
   MetaNetX MNXR84099

4. Riboflavin Kinase, EC 2.7.1.26
   ATP + Riboflavin => ADP + FMN + H+  (cytosol)
   Genes: 1155135.3.537_19_17.peg
   KEGG R00549; MetaNetX MNXR103429

5. FMN Adenylyltransferase, EC 2.7.7.2
   ATP + FMN + H+ => FAD + Diphosphate  (cytosol)
   Genes: 1155135.3.537_19_17.peg
   Rhea 17240; KEGG R00161; MetaNetX MNXR95501

6. diaminohydroxyphosphoribosylaminopryrimidine deaminase (25drapp), EC 3.5.4.26
   2,5-Diamino-6-(ribosylamino)-4-(3H)-pyrimidinone 5-phosphate + H2O + H+ => 5-Amino-6-(5-phosphoribosylamino)uracil + Ammonium  (cytosol)
   Genes: 1155135.3.61_2_5.peg

7. 5-amino-6-(5-phosphoribosylamino)uracil reductase, EC 1.1.1.193
   5-Amino-6-(5-phosphoribosylamino)uracil + H+ + NADPH => 5-Amino-6-(5-phosphoribitylamino)uracil + NADP+  (cytosol)
   Genes: 1155135.3.61_2_5.peg
   MetaNetX MNXR745

8. Ferroxidase, EC 1.16.3.1
   4 Fe2+ + 4 H+ + O2 => 4 Fe3+ + 2 H2O  (cytosol)
   Genes: HMPREF1390_RS01040
   MetaNetX MNXR2250

9. GTP cyclohydrolase II, EC 3.5.4.25
   GTP + 3 H2O => 2,5-Diamino-6-hydroxy-4-(5-phosphoribosylamino)-pyrimidine + Formate + 2 H+ + Diphosphate  (cytosol)
   Genes: 1155135.3.63_6.peg
   MetaNetX MNXR2835

10. diaminohydroxyphosphoribosylaminopyrimidine deaminase, EC 3.5.4.26
   2,5-Diamino-6-hydroxy-4-(5-phosphoribosylamino)-pyrimidine + H2O + H+ => 5-Amino-6-(5-phosphoribosylamino)uracil + Ammonium  (cytosol)
   Genes: HMPREF1390_RS11410 and HMPREF1390_RS11410
   MetaNetX MNXR82287

11. GTP diphosphokinase, EC 2.7.6.5
   ATP + GTP => AMP + Guanosine 3-diphosphate 5-triphosphate + H+  (cytosol)
   Genes: HMPREF1390_RS10805 or (EQW00_RS06100 or HMPREF1390_RS07870 or EQW00_RS02425 or yjbM or HMPREF1390_RS03095)
   MetaNetX MNXR69192

Genes: 1155135.3.61_2_5.peg, 1155135.3.63_6.peg, HMPREF1390_RS11410, HMPREF1390_RS01040, 1155135.3.537_19_17.peg, HMPREF1390_RS10805, EQW00_RS06100, HMPREF1390_RS07870, EQW00_RS02425, yjbM, HMPREF1390_RS03095, 1155135.3.64_8.peg, 1155135.3.62_10.peg